One subsystem of AGORA2 Escherichia coli KTE2, a genome-scale metabolic model of Escherichia coli KTE2, version 2.01: 5 reactions and 2 genes.

reaction | equation | compartment | EC | gene rule | PMID
GD1b synthase | CMP-N-acetyl-beta-neuraminate(2-) + ganglioside GM1 ⇌ CMP + GD1b + proton | cytosol | - | WCA_RS15490 | -
GD2 synthase | N-Acetyl-D-galactosaminyl-1,4-beta-N-acetylneuraminyl-2,3-alpha-D- galactosyl-1,4-beta-D-glucosylceramide + CMP-N-acetyl-beta-neuraminate(2-) ⇌ CMP + GD2 + proton | cytosol | - | WCA_RS15490 | -
GQ1 synthase | CMP-N-acetyl-beta-neuraminate(2-) + GT1a ⇌ CMP + GQ1 + proton | cytosol | - | WCA_RS15490 | -
GT1b synthase | CMP-N-acetyl-beta-neuraminate(2-) + N-acetylneuraminosyl-D-galactosyl-N-acetyl-D-galactosaminyl-(N-acetylneuraminosyl)-D-galactosyl-D-glucosylceramide dianion ⇌ CMP + GT1b + proton | cytosol | - | WCA_RS15490 | -
Sialidase, Cytosol (Neu2) | GT1b + Water → N-acetylneuraminate + GD1b | cytosol | - | WP_000871518.1 | -

Genes: WCA_RS15490, WP_000871518.1

Subsystem: O-glycan degradation